Aminobenzoate degradation in Neisseria mucosa
Subsystem of 488.146 (emmamglass/PATHGENN), a genome-scale metabolic model of Neisseria mucosa. It holds 4 reactions and 6 genes.
The model file names no subsystems; reactions are grouped by the subsystem or pathway that their identifiers have in BiGG, VMH, KEGG or MetaCyc, so a group may be only a fragment of its pathway.
The model names genes by KEGG entries, such as phr:C6569_00880. These are probably homologs, not this organism's own genes.

1. vanillin:NAD oxidoreductase (rxn03969_c), EC 1.2.1.67
   Vanillin + H2O + NAD <-> Vanillate + NADH + 2 H+  (cytosol)
   Genes: phr:C6569_00880

2. Nitrile aminohydrolase (rxn03870_c), EC 3.5.5.1
   Cyanobenzene + 2 H2O <-> Benzoate + NH3  (cytosol)
   Genes: pse:NH8B_1273

3. Acylamide aminohydrolase (rxn03869_c), EC 3.5.1.4
   Benzamide + H2O -> NH3 + Benzoate  (cytosol)
   Genes: vei:Veis_0353 or nfv:FAH67_07935 or lagg:B0E33_10030

4. 4-Hydroxybenzoate Carboxy-Lyase (Phenol-Forming) (rxn00921_c), EC 4.1.1.61
   4-Hydroxybenzoate + H+ -> Phenol + CO2  (cytosol)
   Genes: nfv:FAH67_08435

Genes: phr:C6569_00880, pse:NH8B_1273, vei:Veis_0353, nfv:FAH67_07935, lagg:B0E33_10030, nfv:FAH67_08435